Chlorocyclohexane and chlorobenzene degradation in Microbulbifer mangrovi
Subsystem of 927787.3 (emmamglass/ProbioticsAndWomensHealth), a genome-scale metabolic model of Microbulbifer mangrovi. It holds 12 reactions and 11 genes.
The model file names no subsystems; reactions are grouped by the subsystem or pathway that their identifiers have in BiGG, VMH, KEGG or MetaCyc, so a group may be only a fragment of its pathway.
Gene identifiers with a prefix, such as rmuc:FOB66_02990, appear to be sequence matches in KEGG and can belong to other species.

reaction | equation | compartment | EC | gene rule | PMID
rxn03691 | 3-Chloro-cis,cis-muconate + H+ ⇌ Protoanemonin + Cl- + CO2 | cytosol | 5.5.1.1 | rmuc:FOB66_02990 or bgm:CAL15_16890 | -
LINB2-RXN | 2,4,5-Trichloro-2,5-cyclohexadiene-1-ol + H2O ⇌ 2,5-Dichloro-2,5-cyclohexadiene-1,4-diol + H+ + Cl- | cytosol | 3.8.1.5 | dia:Dtpsy_1592 | -
1,3,4,6-Tetrachloro-1,4-cyclohexadiene chlorohydrolase | 1,3,4,6-Tetrachloro-1,4-cyclohexadiene + H2O ⇌ H+ + Cl- + 2,4,5-Trichloro-2,5-cyclohexadiene-1-ol | cytosol | 3.8.1.5 | dia:Dtpsy_1592 | -
beta-hexachlorocyclohexane halidohydrolase | beta-BHC + H2O ⇌ beta-2,3,4,5,6-Pentachlorocyclohexanol + H+ + Cl- | cytosol | 3.8.1.5 | dia:Dtpsy_1592 | -
beta-2,3,4,5,6-Pentachlorocyclohexanol halidohydrolase | H2O + beta-2,3,4,5,6-Pentachlorocyclohexanol ⇌ beta-2,3,5,6-Tetrachloro-1,4-cyclohexanediol + H+ + Cl- | cytosol | 3.8.1.5 | dia:Dtpsy_1592 | -
Chloroacetic acid halidohydrolase | H2O + Chloroacetic acid ⇌ H+ + Cl- + Glycolate | cytosol | 3.8.1.2, 3.8.1.3 | mhey:H2LOC_016615 or hmi:soil367_14890 or mff:MFFC18_14860 | -
Protoanemonin lactonohydrolase | H2O + Protoanemonin ⇌ cis-Acetylacrylate + H+ | cytosol | 3.1.1.45 | thc:TCCBUS3UF1_17280 or thu:AC731_017225 or pcay:FRD00_24240 or psuu:Psuf_082130 | -
rxn03706 | 4-Chlorocatechol + O2 → 5-Chloro-2-hydroxymuconic semialdehyde + H+ | cytosol | 1.13.11.2 | fam:OYT1_ch0909 | -
4-carboxymethylenebut-2-en-4-olide lactonohydrolase | trans-4-Carboxymethylenebut-2-en-4-olide + H2O ⇌ Maleylacetate + H+ | cytosol | 3.1.1.45 | thc:TCCBUS3UF1_17280 or thu:AC731_017225 or pcay:FRD00_24240 or psuu:Psuf_082130 | -
4-Carboxymethylenebut-2-en-4-olide lactonohydrolase | 4-Carboxymethylenebut-2-en-4-olide + H2O ⇌ H+ + Maleylacetate | cytosol | 3.1.1.45 | thc:TCCBUS3UF1_17280 or thu:AC731_017225 or pcay:FRD00_24240 or psuu:Psuf_082130 | -
4-carboxymethylenebut-2-en-4-olide lactonohydrolase | 2,5-Dichloro-carboxymethylenebut-2-en-4-olide + H2O → 2,5-Dichloro-4-oxohex-2-enedioate + H+ | cytosol | 3.1.1.45 | thc:TCCBUS3UF1_17280 or thu:AC731_017225 or pcay:FRD00_24240 or psuu:Psuf_082130 | -
2,3,5-trichlorodienelactone lactonohydrolase | 2,3,5-Trichlorodienelactone + H2O → 2,3,5-Trichloromaleylacetate + H+ | cytosol | 3.1.1.45 | thc:TCCBUS3UF1_17280 or thu:AC731_017225 or pcay:FRD00_24240 or psuu:Psuf_082130 | -

Genes: rmuc:FOB66_02990, bgm:CAL15_16890, fam:OYT1_ch0909, dia:Dtpsy_1592, thc:TCCBUS3UF1_17280, thu:AC731_017225, pcay:FRD00_24240, psuu:Psuf_082130, mhey:H2LOC_016615, hmi:soil367_14890, mff:MFFC18_14860